One subsystem of halo_keggmodel_20 (Halo-GEM), a genome-scale metabolic model of an organism that the file does not name: 20 reactions and 19 genes.

1. Isocitrate:NADP+ oxidoreductase (decarboxylating), EC 1.1.1.42
   NADP+ + Isocitrate <-> NADPH + CO2 + 2-Oxoglutarate + H+  (system)
   Genes: g3080
   Note: Included by getKEGGModelFromOrganism (using HMMs)

2. S-adenosylmethioninamine:putrescine 3-aminopropyltransferase, EC 2.5.1.16
   Putrescine + S-Adenosylmethioninamine <-> 5'-Methylthioadenosine + Spermidine  (system)
   Genes: g1742
   Note: Included by getKEGGModelFromOrganism (using HMMs)

3. S-adenosylmethioninamine:spermidine 3-aminopropyltransferase, EC 2.5.1.16, 2.5.1.22
   Spermidine + S-Adenosylmethioninamine <-> 5'-Methylthioadenosine + Spermine  (system)
   Genes: g1742
   Note: Included by getKEGGModelFromOrganism (using HMMs)

4. gamma-L-glutamyl-L-cysteinyl-glycine:spermidine ligase (ADP-forming), EC 6.3.1.8, 6.3.1.9
   ATP + Glutathione + Spermidine <-> ADP + Orthophosphate + Glutathionylspermidine  (system)
   Genes: g2420
   Note: Included by getKEGGModelFromOrganism (using HMMs)

5. gamma-L-glutamyl-L-cysteinyl-glycine:spermidine amidase, EC 3.5.1.78, 3.5.1.-
   H2O + Glutathionylspermidine <-> Glutathione + Spermidine  (system)
   Genes: g2420
   Note: Included by getKEGGModelFromOrganism (using HMMs)

6. glutathione:hydrogen-peroxide oxidoreductase, EC 1.11.1.9
   Hydrogen peroxide + 2 Glutathione -> 2 H2O + Glutathione disulfide  (system)
   Genes: g0857
   Note: Included by getKEGGModelFromOrganism (using HMMs)

7. glutathione:NADP+ oxidoreductase, EC 1.8.1.7
   NADPH + H+ + Glutathione disulfide -> NADP+ + 2 Glutathione  (system)
   Genes: g3876
   Note: Included by getKEGGModelFromOrganism (using HMMs)

8. glutathione gamma-glutamylaminopeptidase, EC 3.4.19.13
   H2O + Glutathione <-> L-Glutamate + Cys-Gly  (system)
   Genes: g2260 or g2850
   Note: Included by getKEGGModelFromOrganism (using HMMs)

9. L-glutamate:L-cysteine gamma-ligase (ADP-forming), EC 6.3.2.2
   ATP + L-Glutamate + L-Cysteine <-> ADP + Orthophosphate + gamma-L-Glutamyl-L-cysteine  (system)
   Genes: g0615
   Note: Included by getKEGGModelFromOrganism (using HMMs)

10. gamma-L-glutamyl-L-cysteine:glycine ligase (ADP-forming), EC 6.3.2.3
   ATP + Glycine + gamma-L-Glutamyl-L-cysteine <-> ADP + Orthophosphate + Glutathione  (system)
   Genes: g1965
   Note: Included by getKEGGModelFromOrganism (using HMMs)

11. glutathione:L-amino-acid 5-glutamyltransferase, EC 2.3.2.2
   Glutathione + L-Amino acid <-> Cys-Gly + (5-L-Glutamyl)-L-amino acid  (system)
   Genes: g2260 or g2850
   Note: Included by getKEGGModelFromOrganism (using HMMs)

12. L-cysteinylglycine dipeptidase, EC 3.4.11.1, 3.4.11.2, 3.4.11.23, 3.4.13.-
   H2O + Cys-Gly <-> Glycine + L-Cysteine  (system)
   Genes: g2531 or g0422 or g1240
   Note: Included by getKEGGModelFromOrganism (using HMMs)

13. glutathione gamma-glutamyl cyclotransferase (5-oxoproline-forming), EC 4.3.2.7
   Glutathione <-> Cys-Gly + 5-Oxoproline  (system)
   Genes: g1486
   Note: Included by getKEGGModelFromOrganism (using HMMs)

14. RX:glutathione R-transferase, EC 2.5.1.18
   Glutathione + RX -> Halide + R-S-Glutathione  (system)
   Genes: g0242 or g1738 or g0841 or g0371 or g1100
   Note: Included by getKEGGModelFromOrganism (using HMMs)

15. (5-glutamyl)-peptide:amino-acid 5-glutamyltransferase, EC 2.3.2.2
   H2O + R-S-Glutathione -> L-Glutamate + R-S-Cysteinylglycine  (system)
   Genes: g2260 or g2850
   Note: Included by getKEGGModelFromOrganism (using HMMs)

16. rxn12003, EC 3.4.11.1, 3.4.11.2, 3.4.11.23, 3.4.13.-
   H2O + R-S-Cysteinylglycine -> Glycine + S-Substituted L-cysteine  (system)
   Genes: g2531 or g0422 or g1240
   Note: Included by getKEGGModelFromOrganism (using HMMs)

17. beta-D-glucose-6-phosphate:NADP+ 1-oxoreductase, EC 1.1.1.49, 1.1.1.363
   NADP+ + beta-D-Glucose 6-phosphate <-> NADPH + H+ + D-Glucono-1,5-lactone 6-phosphate  (system)
   Genes: g3427
   Note: Included by getKEGGModelFromOrganism (using HMMs)

18. S-adenosylmethioninamine:cadaverine 3-aminopropyltransferase, EC 2.5.1.16
   S-Adenosylmethioninamine + Cadaverine -> 5'-Methylthioadenosine + Aminopropylcadaverine  (system)
   Genes: g1742
   Note: Included by getKEGGModelFromOrganism (using HMMs)

19. rxn12048
   Trypanothione + Dehydroascorbate -> Ascorbate + Trypanothione disulfide  (system)
   Note: Included by getKEGGModelFromOrganism (using HMMs). Spontaneous reaction

20. rxn12051
   Trypanothione + Tryparedoxin disulfide -> Trypanothione disulfide + Tryparedoxin  (system)
   Note: Included by getKEGGModelFromOrganism (using HMMs). Spontaneous reaction

Genes: g3876, g3080, g0857, g2260, g2850, g1965, g0615, g2531, g0422, g1240, g2420, g1742, g3427, g0242, g1738, g0841, g0371, g1100, g1486

Subsystem: Glutathione metabolism